AGORA2 Streptococcus agalactiae MRI Z1 214: Pyrimidine synthesis
Organism: Streptococcus agalactiae MRI Z1 214
22 reactions and 20 genes.

1. Carbamoyl-Phosphate Synthase (Glutamine-Hydrolysing), EC 6.3.5.5
   2 ATP + L-glutamine + H2O + Bicarbonate → 2 ADP + Carbamoyl phosphate + L-glutamate + 2 H+ + phosphate  (cytosol)
   Genes: 1154877.3.1639_1.peg or 1154877.3.1640_4.peg or 1154877.3.2051_1.peg or 1154877.3.2052_4.peg

2. aspartate carbamoyltransferase, EC 2.1.3.2
   L-aspartate + Carbamoyl phosphate → N-Carbamoyl-L-aspartate + H+ + phosphate  (cytosol)
   Genes: 1154877.3.1641_5.peg

3. Dihydroorotase, EC 3.5.2.3
   (S)-dihydroorotate + H2O ⇌ N-Carbamoyl-L-aspartate + H+  (cytosol)
   Genes: 1154877.3.1621_6.peg or 1154877.3.1642_6.peg

4. CTP Synthase (Glutamine), EC 6.3.4.2
   ATP + L-glutamine + H2O + UTP → ADP + CTP + L-glutamate + 2 H+ + phosphate  (cytosol)
   Genes: 1154877.3.1360_19.peg

5. Fumarate dependent DHORD, EC 1.3.98.1
   (S)-dihydroorotate + Fumarate → Orotate + Succinate  (cytosol)
   Genes: 1154877.3.2233_9.peg

6. Orotidine-5-phosphate pyrophosphate phosphoribosyltransferase, EC 2.4.2.10
   Orotate + 5-Phospho-alpha-D-ribose 1-diphosphate → Orotidine 5-phosphate + Diphosphate  (cytosol)
   Genes: 1154877.3.1643_13.peg

7. Orotidine-5-Phosphate Decarboxylase, EC 4.1.1.23
   H+ + Orotidine 5-phosphate → CO2 + UMP  (cytosol)
   Genes: 1154877.3.1644_14.peg

8. Uridine Kinase (ATP:Uridine), EC 2.7.1.213, 2.7.1.48
   ATP + Uridine → ADP + H+ + UMP  (cytosol)
   Genes: SAG0162_RS15345 or udk [WP_001227823.1]

9. cytidine kinase (dCTP:Cytidine), EC 2.7.1.48
   Cytidine + dCTP → CMP + dCDP + H+  (cytosol)
   Genes: SAG0162_RS15345

10. cytidine kinase (dUTP:Cytidine), EC 2.7.1.48
   Cytidine + dUTP → CMP + dUDP + H+  (cytosol)
   Genes: SAG0162_RS15345

11. cytidine kinase (dATP:Cytidine), EC 2.7.1.48
   Cytidine + dATP → CMP + dADP + H+  (cytosol)
   Genes: SAG0162_RS15345

12. cytidine kinase (dGTP:Cytidine), EC 2.7.1.48
   Cytidine + dGTP → CMP + dGDP + H+  (cytosol)
   Genes: SAG0162_RS15345

13. cytidine kinase (dTTP:Cytidine), EC 2.7.1.48
   Cytidine + dTTP → CMP + dTDP + H+  (cytosol)
   Genes: SAG0162_RS15345

14. uridine kinase (GTP:Uridine), EC 2.7.1.48
   GTP + Uridine → GDP + H+ + UMP  (cytosol)
   Genes: SAG0162_RS15345 or udk [WP_001227823.1]

15. uridine kinase (ITP:Uridine), EC 2.7.1.48
   ITP(3-) + Uridine → H+ + IDP(3-) + UMP  (cytosol)
   Genes: SAG0162_RS15345 or udk [WP_001227823.1]

16. uridine kinase (UTP:Uridine), EC 2.7.1.48
   Uridine + UTP → H+ + UDP + UMP  (cytosol)
   Genes: SAG0162_RS15345

17. uridine kinase (dCTP:Uridine), EC 2.7.1.48
   dCTP + Uridine → dCDP + H+ + UMP  (cytosol)
   Genes: SAG0162_RS15345

18. uridine kinase (dUTP:Uridine), EC 2.7.1.48
   dUTP + Uridine → dUDP + H+ + UMP  (cytosol)
   Genes: SAG0162_RS15345

19. uridine kinase (dATP:Uridine), EC 2.7.1.48
   dATP + Uridine → dADP + H+ + UMP  (cytosol)
   Genes: SAG0162_RS15345

20. uridine kinase (dGTP:Uridine), EC 2.7.1.48
   dGTP + Uridine → dGDP + H+ + UMP  (cytosol)
   Genes: SAG0162_RS15345

21. uridine kinase (dTTP:Uridine), EC 2.7.1.48
   dTTP + Uridine → dTDP + H+ + UMP  (cytosol)
   Genes: SAG0162_RS15345

22. yUMP synthetase, EC 4.2.1.70
   alpha-D-Ribose 5-phosphate + uracil ⇌ H2O + Pseudouridine 5-phosphate  (cytosol)
   Genes: (SAG0162_RS19705 and SAG0162_RS18295) or ((SAG0162_RS20200 or WP_001222206.1) and (SAG0162_RS17510 or SAG0162_RS20710) and unknown genes and SAG0162_RS23235 and unknown gene)

Genes: 1154877.3.1641_5.peg, 1154877.3.1639_1.peg, 1154877.3.1640_4.peg, 1154877.3.2051_1.peg, 1154877.3.2052_4.peg, 1154877.3.1360_19.peg, 1154877.3.2233_9.peg, 1154877.3.1621_6.peg, 1154877.3.1642_6.peg, 1154877.3.1644_14.peg, 1154877.3.1643_13.peg, SAG0162_RS15345, udk, SAG0162_RS19705, SAG0162_RS18295, SAG0162_RS20200, WP_001222206.1, SAG0162_RS17510, SAG0162_RS20710, SAG0162_RS23235